Sulfur cycle - Roseobacter fucihabitans
KEGG pathway rfu01320
Organism: Roseobacter fucihabitans (Prokaryotes > Bacteria > Alphaproteobacteria > Roseobacter)
Projected from a reference pathway through KEGG orthologs, so not all of it need apply to this organism.
Class: Pathway map

Sulfur is one of the six most common chemical elements CHNOPS that constitute living organisms. This map shows a biogeochemical cycle of sulfur compounds and how different microorganisms are responsible for chemical transformations under different environments including atmospheric, hydrospheric and lithospheric environments. Details of chemical reactions and responsible enzymes are shown in map00920 for Sulfur metabolism. Here chemical transformations are represented by KEGG modules, including sulfur reduction from elemental sulfur to hydrogen sulfide by sulfur-reducing bacteria and archaea, sulfide oxidation from hydrogen sulfide to elemental sulfur by sulfur-oxidizing phototrophs, sulfur oxidataion from thiosulfate to sulfate by sulfur-oxidizing chemotrophs, dissimilatory sulfate reduction by sulfate-reducing bacteria and archaea, and assimilatory sulfate reduction by both prokaryotes and eukaryotes excluding animals.

## Reactions
* Sulfate => Adenylyl sulfate. ATP + Sulfate <=> Diphosphate + Adenylyl sulfate (R00529, EC 2.7.7.4). Catalysed by sulfate adenylyltransferase: sat_cysC (ROLI_046150).
* 3'-Phosphoadenylyl sulfate => Sulfite. Thioredoxin + 3'-Phosphoadenylyl sulfate <=> Thioredoxin disulfide + Sulfite + Adenosine 3',5'-bisphosphate (R02021, EC 1.8.4.8). Catalysed by phosphoadenosine phosphosulfate reductase: cysH (ROLI_019850).
* Sulfite => Hydrogen sulfide. Hydrogen sulfide + 3 NADP+ + 3 H2O <=> Sulfite + 3 NADPH + 3 H+ (R00858, EC 1.8.1.2). Catalysed by sulfite reductase (NADPH) hemoprotein beta-component: sir (ROLI_019860).
* Thiosulfate => Sulfate. Thiosulfate + 5 H2O + 8 Ferricytochrome c <=> 2 Sulfate + 8 Ferrocytochrome c + 10 H+ (R10151). Catalysed by L-cysteine S-thiosulfotransferase: soxA_2 (ROLI_041360); L-cysteine S-thiosulfotransferase: ROLI_041390; S-sulfosulfanyl-L-cysteine sulfohydrolase: ROLI_041350; sulfane dehydrogenase subunit SoxC: ROLI_041340; sulfur-oxidizing protein SoxY: ROLI_041380, ROLI_041900, ROLI_042000; sulfur-oxidizing protein SoxZ: ROLI_041370; S-disulfanyl-L-cysteine oxidoreductase SoxD: ROLI_041330.
* Hydrogen sulfide => Sulfur. Hydrogen sulfide + 2 Ferricytochrome c <=> Sulfur + 2 Ferrocytochrome c + 2 H+ (R09499, EC 1.8.2.3). Catalysed by sulfide dehydrogenase [flavocytochrome c] flavoprotein chain: fccB (ROLI_041310).
* Hydrogen sulfide => L-Cysteine. O-Acetyl-L-serine + Hydrogen sulfide <=> L-Cysteine + Acetate (R00897, EC 2.5.1.47). Catalysed by cysteine synthase: mccA (ROLI_020240).
* Links S,S-Dimethyl-beta-propiothetin and Acrylic acid + Dimethyl sulfide. S,S-Dimethyl-beta-propiothetin <=> Dimethyl sulfide + Acrylic acid (R02574, EC 4.4.1.3). Catalysed by dimethylpropiothetin dethiomethylase: dddP_2 (ROLI_027770).

## Modules complete in this genome
* Cysteine biosynthesis, serine => cysteine (M00021)
* Sulfur oxidation, SOX system, thiosulfate => sulfate (M00595)
